Pyrimidine metabolism in Prevotella intermedia (strain 17)
Subsystem of Path2Models BMID000000142519, a genome-scale metabolic model of Prevotella intermedia (strain 17). It holds 58 reactions and 40 genes.
The model assigns no subsystems; reactions are grouped by the KEGG pathway of their KEGG reaction, so a group may be only a fragment of its pathway. Arrows are two-way because the pipeline did not curate directions.

1. ATP:UMP phosphotransferase (MNXR56029_i), EC 2.7.4.14, 2.7.4.22, 2.7.4.25, 2.7.4.4
   UDP + ADP <=> ATP + UMP(2-)  (intracellular)
   Genes: PIN17_A1946 or PIN17_0228
   KEGG R00158

2. UMP:diphosphate phospho-alpha-D-ribosyltransferase (MNXR56037_i), EC 2.4.2.9
   uracil + 5-phosphoribosyl diphosphate <=> diphosphate(3-) + UMP(2-)  (intracellular)
   Genes: PIN17_A0307
   KEGG R00966

3. Orotidine-5'-phosphate:diphosphate phospho-alpha-D-ribosyl-transferase (MNXR55810_i), EC 2.4.2.10
   orotate + 5-phosphoribosyl diphosphate <=> diphosphate(3-) + orotidine 5'-phosphate(3-)  (intracellular)
   Genes: PIN17_A0589
   KEGG R01870

4. orotidine-5'-phosphate carboxy-lyase (UMP-forming) (MNXR3967_i), EC 4.1.1.23
   H(+) + orotidine 5'-phosphate(3-) <=> CO(2) + UMP(2-)  (intracellular)
   Genes: PIN17_A1653
   KEGG R00965

5. ATP:uridine 5'-phosphotransferase (MNXR5306_i), EC 2.7.1.48
   H(+) + ADP + UMP(2-) <=> uridine + ATP  (intracellular)
   Genes: PIN17_A0639 or PIN17_A1417
   KEGG R00964

6. UTP:uridine 5'-phosphotransferase (MNXR59210_i), EC 2.7.1.48
   2 H(+) + UDP + UMP(2-) <=> UTP (3-) + uridine  (intracellular)
   Genes: PIN17_A0639 or PIN17_A1417
   KEGG R00967

7. GTP:uridine 5'-phosphotransferase (MNXR56043_i), EC 2.7.1.48
   H(+) + uridine + GTP <=> H(+) + GDP(2-) + UMP(2-)  (intracellular)
   Genes: PIN17_A0639 or PIN17_A1417
   KEGG R00968

8. GTP:cytidine 5'-phosphotransferase (MNXR55181_i), EC 2.7.1.-, 2.7.1.48
   H(+) + cytidine + GTP <=> H(+) + GDP(2-) + CMP  (intracellular)
   Genes: PIN17_A0639 or PIN17_A1417
   KEGG R00517

9. ITP:uridine 5'-phosphotransferase (MNXR56044_i), EC 2.7.1.48
   2 H(+) + UMP(2-) + IDP <=> uridine + ITP(3-)  (intracellular)
   Genes: PIN17_A0639 or PIN17_A1417
   KEGG R00970

10. ITP:cytidine 5'-phosphotransferase (MNXR59209_i), EC 2.7.1.48
   2 H(+) + CMP + IDP <=> cytidine + ITP(3-)  (intracellular)
   Genes: PIN17_A0639 or PIN17_A1417
   KEGG R00962

11. ATP:cytidine 5'-phosphotransferase (MNXR1376_i), EC 2.7.1.-, 2.7.1.48, 2.7.1.76
   H(+) + CMP + ADP <=> ATP + cytidine  (intracellular)
   Genes: PIN17_A0639 or PIN17_A1417
   KEGG R00513

12. UTP:cytidine 5'-phosphotransferase (MNXR59163_i), EC 2.7.1.48
   2 H(+) + UDP + CMP <=> UTP (3-) + cytidine  (intracellular)
   Genes: PIN17_A0639 or PIN17_A1417
   KEGG R00516

13. dATP:cytidine 5'-phosphotransferase (MNXR59265_i), EC 2.7.1.48
   H(+) + CMP + dADP <=> dATP + cytidine  (intracellular)
   Genes: PIN17_A0639 or PIN17_A1417
   KEGG R01548

14. dGTP:cytidine 5'-phosphotransferase (MNXR59318_i), EC 2.7.1.48
   2 H(+) + CMP + dGDP <=> cytidine + dGTP(3-)  (intracellular)
   Genes: PIN17_A0639 or PIN17_A1417
   KEGG R02091

15. dTTP:cytidine 5'-phosphotransferase (MNXR59319_i), EC 2.7.1.48
   2 H(+) + dTDP + CMP <=> cytidine + dTTP(3-)  (intracellular)
   Genes: PIN17_A0639 or PIN17_A1417
   KEGG R02096

16. dCTP:cytidine 5'-phosphotransferase (MNXR59359_i), EC 2.7.1.48
   2 H(+) + CMP + dCDP <=> cytidine + dCTP(3-)  (intracellular)
   Genes: PIN17_A0639 or PIN17_A1417
   KEGG R02371

17. dUTP:cytidine 5'-phosphotransferase (MNXR59360_i), EC 2.7.1.48
   2 H(+) + CMP + dUDP <=> cytidine + dUTP(3-)  (intracellular)
   Genes: PIN17_A0639 or PIN17_A1417
   KEGG R02372

18. Cytidine-5'-monophosphate phosphohydrolase (MNXR3877_i), EC 3.1.3.1, 3.1.3.2, 3.1.3.5
   H2O + CMP <=> cytidine + phosphate  (intracellular)
   Genes: PIN17_A0110 or PIN17_A1035
   KEGG R00511

19. Cytidine aminohydrolase (MNXR1374_i), EC 3.5.4.5
   H(+) + H2O + cytidine <=> NH4(+) + uridine  (intracellular)
   Genes: PIN17_A0347
   KEGG R01878

20. UTP:ammonia ligase (ADP-forming) (MNXR1317_i), EC 6.3.4.2
   2 H(+) + CTP(3-) + ADP + phosphate <=> UTP (3-) + NH4(+) + ATP  (intracellular)
   Genes: PIN17_A1791
   KEGG R00571

21. dCMP aminohydrolase (MNXR1461_i), EC 3.5.4.12, 3.5.4.14
   H(+) + H2O + dCMP(2-) <=> NH4(+) + dUMP  (intracellular)
   Genes: PIN17_A1313
   KEGG R01663

22. dUTP nucleotidohydrolase (MNXR1816_i), EC 3.6.1.19, 3.6.1.23
   H2O + dUTP(3-) <=> H(+) + diphosphate(3-) + dUMP  (intracellular)
   Genes: PIN17_A0751 or PIN17_A0553 or PIN17_A1669
   KEGG R02100

23. ATP:deoxyuridine 5'-phosphotransferase (MNXR1812_i), EC 2.7.1.21, 2.7.1.76
   H(+) + dUMP + ADP <=> ATP + 2'-deoxyuridine  (intracellular)
   Genes: PIN17_A1240
   KEGG R02099

24. Deoxycytidine aminohydrolase (MNXR1478_i), EC 3.5.4.14, 3.5.4.5
   H(+) + H2O + 2'-deoxycytidine <=> NH4(+) + 2'-deoxyuridine  (intracellular)
   Genes: PIN17_A0347
   KEGG R02485

25. deoxyuridine:orthophosphate 2-deoxy-D-ribosyltransferase (MNXR1813_i), EC 2.4.2.1, 2.4.2.2, 2.4.2.23, 2.4.2.4
   2'-deoxyuridine + phosphate <=> uracil + 2-deoxy-alpha-D-ribose 1-phosphate(2-)  (intracellular)
   Genes: PIN17_A1802
   KEGG R02484

26. Uridine:phosphate alpha-D-ribosyltransferase (MNXR4548_i), EC 2.4.2.2, 2.4.2.3
   uridine + phosphate <=> uracil + alpha-D-ribose 1-phosphate(2-)  (intracellular)
   Genes: PIN17_A1470
   KEGG R01876

27. 5,10-Methylenetetrahydrofolate:dUMP C-methyltransferase (MNXR5095_i), EC 2.1.1.45
   (6R)-5,10-methylenetetrahydrofolate + dUMP <=> dTMP + dihydrofolate(2-)  (intracellular)
   Genes: PIN17_A1507
   KEGG R02101

28. Thymidylate 5'-phosphohydrolase (MNXR3878_i), EC 3.1.3.35, 3.1.3.5
   H2O + dTMP <=> thymidine + phosphate  (intracellular)
   Genes: PIN17_A0110 or PIN17_A1035
   KEGG R01569

29. ATP:thymidine 5'-phosphotransferase (MNXR5091_i), EC 2.7.1.21
   H(+) + dTMP + ADP <=> ATP + thymidine  (intracellular)
   Genes: PIN17_A1240
   KEGG R01567

30. UTP:RNA uridylyltransferase (MNXR59158_i), EC 2.7.7.48, 2.7.7.52, 2.7.7.6
   diphosphate(3-) + A 3'-phosphopolynucleotide <=> UTP (3-) + A 3'-phosphopolynucleotide  (intracellular)
   Genes: PIN17_A0965 or PIN17_A0966 or PIN17_A1003
   KEGG R00443

31. polyribonucleotide:phosphate uridylyltransferase (MNXR59153_i), EC 2.7.7.8
   UDP + A 3'-phosphopolynucleotide <=> A 3'-phosphopolynucleotide + phosphate  (intracellular)
   Genes: PIN17_A0458
   KEGG R00438

32. CTP:RNA cytidylyltransferase (DNA-directed) (MNXR59157_i), EC 2.7.7.48, 2.7.7.6
   A 3'-phosphopolynucleotide + CTP(3-) <=> diphosphate(3-) + A 3'-phosphopolynucleotide  (intracellular)
   Genes: PIN17_A0965 or PIN17_A0966 or PIN17_A1003
   KEGG R00442

33. polyribonucleotide:phosphate cytidylyltransferase (MNXR59155_i), EC 2.7.7.8
   CDP + A 3'-phosphopolynucleotide <=> A 3'-phosphopolynucleotide + phosphate  (intracellular)
   Genes: PIN17_A0458
   KEGG R00440

34. Deoxycytidine triphosphate:DNA deoxynucleotidyltransferase (DNA-directed) (MNXR14584_i), EC 2.7.7.7
   diphosphate(3-) + DNA <=> dCTP(3-) + DNA  (intracellular)
   Genes: PIN17_0136 or PIN17_0439 or PIN17_0440 or PIN17_A0530 or PIN17_A1151 or PIN17_A1206 or PIN17_A1937 or PIN17_A2003
   KEGG R00377

35. dCTP:uridine 5'-phosphotransferase (MNXR59354_i), EC 2.7.1.48
   2 H(+) + dCDP + UMP(2-) <=> uridine + dCTP(3-)  (intracellular)
   Genes: PIN17_A0639 or PIN17_A1417
   KEGG R02327

36. 2'-Deoxyuridine 5'-triphosphate:oxydized-thioredoxin 2'-oxidoreductase (MNXR4649_i), EC 1.17.4.2
   thioredoxin + CTP(3-) <=> thioredoxin disulfide + H2O + dCTP(3-)  (intracellular)
   Genes: PIN17_0376
   KEGG R02022

37. NADPH:oxidized-thioredoxin oxidoreductase (MNXR5117_i), EC 1.6.4.5, 1.8.1.9
   H(+) + thioredoxin disulfide + NADPH <=> thioredoxin + NADP(+)  (intracellular)
   Genes: PIN17_0291
   KEGG R02016

38. 2'-Deoxyuridine 5'-triphosphate:oxydized-thioredoxin 2'-oxidoreductase (MNXR4651_i), EC 1.17.4.2
   thioredoxin disulfide + H2O + dUTP(3-) <=> UTP (3-) + thioredoxin  (intracellular)
   Genes: PIN17_0376
   KEGG R02023

39. UTP:L-glutamine amido-ligase (ADP-forming) (MNXR32700_i), EC 6.3.4.2
   2 H(+) + CTP(3-) + ADP + L-glutamate + phosphate <=> UTP (3-) + H2O + ATP + L-glutamine zwitterion  (intracellular)
   Genes: PIN17_A1791
   KEGG R00573

40. hydrogen-carbonate:L-glutamine amido-ligase (ADP-forming, carbamate-phosphorylating) (MNXR33037_i), EC 6.3.5.5
   H2O + 2 ATP + L-glutamine zwitterion + bicarbonate <=> 2 H(+) + carbamoyl phosphate(2-) + 2 ADP + L-glutamate + phosphate  (intracellular)
   Genes: PIN17_A1327 or PIN17_A1328
   KEGG R00575

41. carbamoyl-phosphate:L-aspartate carbamoyltransferase (MNXR856_i), EC 2.1.3.2
   H(+) + N-carbamoyl-L-aspartate(2-) + phosphate <=> carbamoyl phosphate(2-) + L-aspartate(1-)  (intracellular)
   Genes: PIN17_0071 or PIN17_0072
   KEGG R01397

42. Uridine triphosphate pyrophosphohydrolase (MNXR3903_i), EC 3.1.3.31, 3.1.4.1, 3.6.1.19, 3.6.1.23, 3.6.1.8, 3.6.1.9
   H(+) + diphosphate(3-) + UMP(2-) <=> UTP (3-) + H2O  (intracellular)
   Genes: PIN17_A0553 or PIN17_A1669
   KEGG R00662

43. dATP:uridine 5'-phosphotransferase (MNXR59266_i), EC 2.7.1.48
   H(+) + dADP + UMP(2-) <=> dATP + uridine  (intracellular)
   Genes: PIN17_A0639 or PIN17_A1417
   KEGG R01549

44. dGTP:uridine 5'-phosphotransferase (MNXR59295_i), EC 2.7.1.48
   2 H(+) + dGDP + UMP(2-) <=> uridine + dGTP(3-)  (intracellular)
   Genes: PIN17_A0639 or PIN17_A1417
   KEGG R01880

45. dTTP:uridine 5'-phosphotransferase (MNXR59320_i), EC 2.7.1.48
   2 H(+) + dTDP + UMP(2-) <=> uridine + dTTP(3-)  (intracellular)
   Genes: PIN17_A0639 or PIN17_A1417
   KEGG R02097

46. deoxythymidine triphosphate:DNA deoxynucleotidyltransferase (DNA-directed) (MNXR14585_i), EC 2.7.7.7
   diphosphate(3-) + DNA <=> dTTP(3-) + DNA  (intracellular)
   Genes: PIN17_0136 or PIN17_0439 or PIN17_0440 or PIN17_A0530 or PIN17_A1151 or PIN17_A1206 or PIN17_A1937 or PIN17_A2003
   KEGG R00378

47. dUTP:uridine 5'-phosphotransferase (MNXR59355_i), EC 2.7.1.48
   2 H(+) + dUDP + UMP(2-) <=> uridine + dUTP(3-)  (intracellular)
   Genes: PIN17_A0639 or PIN17_A1417
   KEGG R02332

48. Uridine 5'-monophosphate phosphohydrolase (MNXR3875_i), EC 3.1.3.1, 3.1.3.2, 3.1.3.25, 3.1.3.31, 3.1.3.5, 3.1.4.16
   H2O + UMP(2-) <=> uridine + phosphate  (intracellular)
   Genes: PIN17_A0110 or PIN17_A1035
   KEGG R00963

49. (S)-dihydroorotate:fumarate oxidoreductase (MNXR9364_i), EC 1.3.98.1
   orotate + succinate(2-) <=> (S)-dihydroorotate + fumarate(2-)  (intracellular)
   Genes: PIN17_A1155
   KEGG R01867

50. (S)-dihydroorotate amidohydrolase (MNXR1576_i), EC 3.5.2.3
   H2O + (S)-dihydroorotate <=> H(+) + N-carbamoyl-L-aspartate(2-)  (intracellular)
   Genes: PIN17_0132
   KEGG R01993

51. (S)-dihydroorotate:quinone oxidoreductase (MNXR59294_i), EC 1.3.5.2
   orotate + a quinol <=> a quinone + (S)-dihydroorotate  (intracellular)
   Genes: PIN17_A1155
   KEGG R01868

52. (S)-dihydroorotate:NAD+ oxidoreductase (MNXR5700_i), EC 1.3.1.14, 1.3.3.2, 1.3.99.11
   H(+) + NADH(2-) + orotate <=> (S)-dihydroorotate + NAD(+)  (intracellular)
   Genes: PIN17_A1155
   KEGG R01869

53. ATP:CMP phosphotransferase (MNXR55182_i), EC 2.7.4.14, 2.7.4.25, 2.7.4.3
   CDP + ADP <=> ATP + CMP  (intracellular)
   Genes: PIN17_0228
   KEGG R00512

54. ATP:dCMP phosphotransferase (MNXR55188_i), EC 2.7.4.14, 2.7.4.25, 2.7.4.-
   dCDP + ADP <=> dCMP(2-) + ATP  (intracellular)
   Genes: PIN17_0228
   KEGG R01665

55. 2'-Deoxycytidine 5'-monophosphate phosphohydrolase (MNXR3876_i), EC 3.1.3.-, 3.1.3.5
   H2O + dCMP(2-) <=> 2'-deoxycytidine + phosphate  (intracellular)
   Genes: PIN17_A0110 or PIN17_A1035
   KEGG R01664

56. dCDP nucleotidohydrolase (MNXR55753_i), EC 3.6.1.12, 3.6.1.15, 3.6.1.19, 3.6.1.6, 3.6.1.9
   H2O + dCDP <=> H(+) + dCMP(2-) + phosphate  (intracellular)
   Genes: PIN17_0228
   KEGG R01667

57. 2',3'-Cyclic UMP 3'-nucleotidohydrolase (MNXR34_i), EC 3.1.4.16
   H2O + 2',3'-cyclic UMP <=> H(+) + 3'-UMP  (intracellular)
   Genes: PIN17_A1181
   KEGG R03538

58. 2',3'-Cyclic CMP 3'-nucleotidohydrolase (MNXR35_i), EC 3.1.4.16
   H2O + 2',3'-cyclic CMP <=> H(+) + 3'-CMP  (intracellular)
   Genes: PIN17_A1181
   KEGG R03929

Genes: PIN17_A1946, PIN17_0228, PIN17_A1327, PIN17_A1328, PIN17_0071, PIN17_0072, PIN17_0132, PIN17_A1155, PIN17_A0589, PIN17_A0458, PIN17_A0965, PIN17_A0966, PIN17_A1003, PIN17_A1791, PIN17_A0307, PIN17_A0639, PIN17_A1417, PIN17_A0110, PIN17_A1035, PIN17_A1470, PIN17_A0347, PIN17_0291, PIN17_0376, PIN17_0136, PIN17_0439, PIN17_0440, PIN17_A0530, PIN17_A1151, PIN17_A1206, PIN17_A1937, PIN17_A2003, PIN17_A1313, PIN17_A0751, PIN17_A0553, PIN17_A1669, PIN17_A1240, PIN17_A1802, PIN17_A1507, PIN17_A1653, PIN17_A1181